Exchange/demand reaction in Enterococcus faecium 7430166 3
Subsystem of AGORA2 Enterococcus faecium 7430166 3, a genome-scale metabolic model of Enterococcus faecium 7430166 3, version 2.01. It holds 163 reactions and 114 genes.

- ATP + H2O => ADP + H+ + phosphate in the cytosol. Demand for ATP, Cytosolic, no gene assigned.
- => DNA replication in the cytosol. DNA replication, encoded by SEO_RS07365 and SEO_RS07390 and SEO_RS03395 and (SEO_RS05320 or SEO_RS09275) and SEO_RS11625 and (SEO_RS14625 or SEO_RS03410) and SEO_RS09525 and SEO_RS11700 and SEO_RS10975 and SEO_RS11455 and SEO_RS09280 and SEO_RS11500 and SEO_RS03380 and unknown gene and SEO_RS03830 and (SEO_RS08355 or SEO_RS08970) and SEO_RS03385 and SEO_RS03400 and SEO_RS11450 and SEO_RS15095 and SEO_RS11735 and unknown gene and SEO_RS11695.
- => Protein biosynthesis in the cytosol. Protein biosynthesis, encoded by SEO_RS07280 and SEO_RS03635 and SEO_RS14955 and SEO_RS08380 and SEO_RS08910 and SEO_RS10795 and SEO_RS07525 and SEO_RS05900 and SEO_RS03650 and SEO_RS08235 and SEO_RS03950 and SEO_RS04350 and SEO_RS10535 and SEO_RS15255 and SEO_RS09295 and SEO_RS15465 and SEO_RS03685 and SEO_RS15085 and SEO_RS03415 and SEO_RS03640 and SEO_RS03655 and SEO_RS09290 and (SEO_RS06085 or SEO_RS08785) and SEO_RS03660 and SEO_RS06135 and SEO_RS09285 and SEO_RS06760 and SEO_RS10800 and SEO_RS12350 and SEO_RS14980 and SEO_RS03580 and SEO_RS03405 and SEO_RS03675 and SEO_RS10805 and SEO_RS03725 and SEO_RS07165 and SEO_RS03625 and SEO_RS12540 and SEO_RS03425 and SEO_RS03630 and SEO_RS08930 and SEO_RS03600 and SEO_RS05895 and SEO_RS07515 and SEO_RS03665 and SEO_RS10970 and unknown gene and SEO_RS05470 and SEO_RS06130 and SEO_RS07705 and SEO_RS03605 and SEO_RS03695 and SEO_RS12535 and SEO_RS03585 and SEO_RS03690 and SEO_RS04085 and SEO_RS12075 and SEO_RS12585 and SEO_RS03680 and (SEO_RS04195 or SEO_RS03670) and SEO_RS03305 and SEO_RS03615 and SEO_RS12100 and SEO_RS03720 and SEO_RS03700 and SEO_RS15460 and SEO_RS03730 and SEO_RS06125 and SEO_RS04355 and SEO_RS05050 and SEO_RS15265 and SEO_RS03610 and SEO_RS03620 and SEO_RS03375 and SEO_RS03770 and SEO_RS03740 and SEO_RS03645.
- => RNA transcription in the cytosol. RNA transcription, encoded by SEO_RS03825 and SEO_RS06295 and (SEO_RS15550 or SEO_RS14695) and SEO_RS11595 and SEO_RS03735 and SEO_RS11730 and SEO_RS15545 and SEO_RS06300 and SEO_RS12095 and SEO_RS03370 and unknown genes and SEO_RS08980.
Boundary reactions, cytosol, leaves the system: 2-(Hydroxymethyl)phenol; 4-Hydroxy-benzyl alcohol; 5-deoxyribose; Hydroquinone; Sodium; teichuronic acid (GlcA + GalNac, 45 repeating unit).
Boundary reactions, cytosol, both ways: 4,5-dihydroxy-2,3-pentanedione; Produced biomass; Peptidoglycan polymer (n-1 subunits).
Boundary reactions, extracellular space, both ways: 1,2-Diacyl-sn-glycerol (dioctadecanoyl, n-C18:0); 1,5-Diaminopentane; 2-Oxobutanoate; L-dopa; 4-Aminobutanoate; 4-Amino-5-hydroxymethyl-2-methylpyrimidine; 7-Aminoclonazepam; chenodeoxycholate; Acetate; Acetaldehyde; N-acetyl-D-glucosamine; (R)-Acetoin; Adenosine; Adenosylcobalamin; D-alanine; L-alanine; L-alanyl-L-aspartate; L-alanyl-L-glutamine; L-alanyl-L-glutamate; L-alanylglycine; L-alanyl-L-histidine; L-alanyl-L-leucine; L-alanyl-L-threonine; 7-Amino Nitrozepam; L-arabinose; Arabinotriose; Arbutin; L-arginine; Arsenobetaine; Biotin; calcium(2+); Cadmium; cellobiose; L-cysteinylglycine; Chloramphenicol; Choline; Cholate; Choline sulfate; Chloride; Carbon dioxide; Co2+; L-Carnitine; crotonobetaine; Cu2+; Clonazepam; Gemcitabine; 2,2-Difluorodeoxyuridine; glycochenodeoxycholate; 1,4-Dihydroxy-2-naphthoate; Dopamine; 2-deoxy-D-ribose; Ethanol; Fe2+; Fe3+; Ferrichrome; Folate; Formate; D-Fructose; D-Galactose; galactitol; D-Glucosamine; gamma-butyrobetaine; glycocholate; D-glucose; L-glutamine; L-glutamate; Glycine; Glycyl-L-asparagine; Glycyl-L-aspartate; glycine betaine; Glycerol; Gly-Cys; Glycyl-L-glutamine; Glycyl-L-glutamate; Glycylleucine; Glycyl-L-methionine; Glycylphenylalanine; Glycylproline; Glycyl-L-tyrosine; proton; Water; Hg2+; L-histidine; Hypoxanthine; L-isoleucine; potassium; Kestose (2 fru, 1 glc inulin-type fructo-oligosaccharide); Kestopentaose (4 fru, 1 glc inulin-type fructo-oligosaccharide); Kestotetraose (3 fru, 1 glc inulin-type fructo-oligosaccharide); D-lactate; L-lactate; Lactulose; Lactose; L-leucine; L-lysine; Maltose; Maltohexaose; maltotriose; D-Mannose; mannotriose (beta-1,4); D-Methionine; L-methionine; L-methionyl-L-alanine; L-methionine-R-sulfoxide; L-Methionine Sulfoxide; magnesium; Mn2+; D-Mannitol; Menaquinone 7; Menaquinone 8; Sodium; Nicotinate; Nitrosochloramphenicol; Ammonium; Nitrite; Nitrazepam, Benzalin, Neozepam; O2; Ornithine; Lead; Protoheme; hydrogenphosphate; (R)-Pantothenate; L-proline; Putrescine; Ubiquinone-8; D-ribose; Riboflavin; Salicin; D-glucitol; D-serine; L-serine; Siroheme; sulfate; Spermidine; Stachyose; Succinate; Sucrose; Taurine; taurocholate; taurochenodeoxycholate; Thiamin; L-threonine; Trehalose; L-tryptophan; Tyramine; L-tyrosine; uracil; L-valine; Xanthine; Zinc.

Genes: SEO_RS07365, SEO_RS07390, SEO_RS03395, SEO_RS05320, SEO_RS09275, SEO_RS11625, SEO_RS14625, SEO_RS03410, SEO_RS09525, SEO_RS11700, SEO_RS10975, SEO_RS11455, SEO_RS09280, SEO_RS11500, SEO_RS03380, SEO_RS03830, SEO_RS08355, SEO_RS08970, SEO_RS03385, SEO_RS03400, SEO_RS11450, SEO_RS15095, SEO_RS11735, SEO_RS11695, SEO_RS07280, SEO_RS03635, SEO_RS14955, SEO_RS08380, SEO_RS08910, SEO_RS10795, SEO_RS07525, SEO_RS05900, SEO_RS03650, SEO_RS08235, SEO_RS03950, SEO_RS04350, SEO_RS10535, SEO_RS15255, SEO_RS09295, SEO_RS15465, SEO_RS03685, SEO_RS15085, SEO_RS03415, SEO_RS03640, SEO_RS03655, SEO_RS09290, SEO_RS06085, SEO_RS08785, SEO_RS03660, SEO_RS06135, SEO_RS09285, SEO_RS06760, SEO_RS10800, SEO_RS12350, SEO_RS14980, SEO_RS03580, SEO_RS03405, SEO_RS03675, SEO_RS10805, SEO_RS03725, SEO_RS07165, SEO_RS03625, SEO_RS12540, SEO_RS03425, SEO_RS03630, SEO_RS08930, SEO_RS03600, SEO_RS05895, SEO_RS07515, SEO_RS03665, SEO_RS10970, SEO_RS05470, SEO_RS06130, SEO_RS07705, SEO_RS03605, SEO_RS03695, SEO_RS12535, SEO_RS03585, SEO_RS03690, SEO_RS04085, SEO_RS12075, SEO_RS12585, SEO_RS03680, SEO_RS04195, SEO_RS03670, SEO_RS03305, SEO_RS03615, SEO_RS12100, SEO_RS03720, SEO_RS03700, SEO_RS15460, SEO_RS03730, SEO_RS06125, SEO_RS04355, SEO_RS05050, SEO_RS15265, SEO_RS03610, SEO_RS03620, SEO_RS03375, SEO_RS03770, SEO_RS03740, SEO_RS03645, SEO_RS03825, SEO_RS06295, SEO_RS15550, SEO_RS14695, SEO_RS11595, SEO_RS03735, SEO_RS11730, SEO_RS15545, SEO_RS06300, SEO_RS12095, SEO_RS03370, SEO_RS08980